Fatty acid biosynthesis in Listeria monocytogenes serotype 4a (strain M7)
Subsystem of Path2Models BMID000000142325, a genome-scale metabolic model of Listeria monocytogenes serotype 4a (strain M7). It holds 42 reactions and 14 genes.
The model assigns no subsystems; reactions are grouped by the KEGG pathway of their KEGG reaction, so a group may be only a fragment of its pathway. Arrows are two-way because the pipeline did not curate directions.

1. Hexadecanoyl-[acyl-carrier protein]:malonyl-CoA C-acyltransferase(decarboxylating, oxoacyl- and enoyl-reducing), EC 1.3.1.9, 2.3.1.86
   H(+) + NADH(2-) + trans-Hexadec-2-enoyl-[acp] <-> NAD(+) + palmitoyl-[acyl-carrier protein]  (intracellular)
   Genes: LMM7_0846 or LMM7_1006 or LMM7_1777
   KEGG R04969

2. Hexadecanoyl-[acyl-carrier protein:malonyl-CoA C-acyltransferase(decarboxylating, oxoacyl- and enoyl-reducing and thioester-hydrolysing), EC 1.3.1.10, 2.3.1.85
   H(+) + trans-Hexadec-2-enoyl-[acp] + NADPH <-> NADP(+) + palmitoyl-[acyl-carrier protein]  (intracellular)
   Genes: LMM7_1777 or LMM7_0846 or LMM7_1006
   KEGG R04970

3. R07762, EC 2.3.1.179, 2.3.1.199, 2.3.1.41
   CO(2) + 3-Oxostearoyl-[acp] + holo-[acyl-carrier protein] <-> carboxyacetyl-[acyl-carrier protein] + palmitoyl-[acyl-carrier protein]  (intracellular)
   Genes: LMM7_2303
   KEGG R07762

4. Acyl-[acyl-carrier-protein]:malonyl-[acyl-carrier-protein] C-acyltransferase (decarboxylating), EC 2.3.1.179, 2.3.1.180, 2.3.1.41, 2.3.1.85, 2.3.1.86
   acetyl-[acyl-carrier protein] + carboxyacetyl-[acyl-carrier protein] <-> acetoacetyl-[acyl-carrier protein] + CO(2) + holo-[acyl-carrier protein]  (intracellular)
   Genes: LMM7_2304 or LMM7_2303
   KEGG R04355

5. acetyl-CoA:[acyl-carrier-protein] S-acetyltransferase, EC 2.3.1.179, 2.3.1.180, 2.3.1.38, 2.3.1.41, 2.3.1.85, 2.3.1.86
   CoA + acetyl-[acyl-carrier protein] <-> acetyl-CoA(4-) + holo-[acyl-carrier protein]  (intracellular)
   Genes: LMM7_2304
   KEGG R01624

6. Tetradecanoyl-[acyl-carrier protein]:malonyl-[acyl-carrier-protein] C-acyltransferase (decarboxylating), EC 2.3.1.179, 2.3.1.180, 2.3.1.41, 2.3.1.85, 2.3.1.86
   CO(2) + 3-oxopalmitoyl-[acyl-carrier protein] + holo-[acyl-carrier protein] <-> carboxyacetyl-[acyl-carrier protein] + myristoyl-[acyl-carrier protein]  (intracellular)
   Genes: LMM7_2303
   KEGG R04968

7. dodecanoyl-[acyl-carrier-protein]:malonyl-[acyl-carrier-protein] C-acyltransferase (decarboxylating), EC 2.3.1.179, 2.3.1.180, 2.3.1.41, 2.3.1.85, 2.3.1.86
   CO(2) + 3-Oxotetradecanoyl-[acp] + holo-[acyl-carrier protein] <-> carboxyacetyl-[acyl-carrier protein] + a dodecanoyl-[acp]  (intracellular)
   Genes: LMM7_2303
   KEGG R04726

8. Dodecanoyl-[acyl-carrier protein]:malonyl-CoA C-acyltransferase(decarboxylating, oxoacyl- and enoyl-reducing), EC 1.3.1.9, 2.3.1.86
   H(+) + NADH(2-) + trans-Dodec-2-enoyl-[acp] <-> a dodecanoyl-[acp] + NAD(+)  (intracellular)
   Genes: LMM7_0846 or LMM7_1006 or LMM7_1777
   KEGG R04724

9. Dodecanoyl-[acyl-carrier protein]: malonyl-CoA C-acyltransferase(decarboxylating, oxoacyl- and enoyl-reducing and thioester-hydrolysing), EC 1.3.1.10, 2.3.1.85
   H(+) + trans-Dodec-2-enoyl-[acp] + NADPH <-> NADP(+) + a dodecanoyl-[acp]  (intracellular)
   Genes: LMM7_1777 or LMM7_0846 or LMM7_1006
   KEGG R04725

10. Butyryl-[acyl-carrier protein]:malonyl-CoA C-acyltransferase(decarboxylating, oxoacyl- and enoyl-reducing and thioester-hydrolysing), EC 1.3.1.10
   H(+) + But-2-enoyl-[acyl-carrier protein] + NADPH <-> Butyryl-[acp] + NADP(+)  (intracellular)
   Genes: LMM7_1777 or LMM7_0846 or LMM7_1006
   KEGG R04430

11. Butyryl-[acyl-carrier protein]:malonyl-CoA C-acyltransferase(decarboxylating, oxoacyl- and enoyl-reducing), EC 1.3.1.9, 2.3.1.86
   H(+) + NADH(2-) + But-2-enoyl-[acyl-carrier protein] <-> Butyryl-[acp] + NAD(+)  (intracellular)
   Genes: LMM7_0846 or LMM7_1006 or LMM7_1777
   KEGG R04429

12. butyryl-[acyl-carrier protein]:malonyl-[acyl-carrier-protein] C-acyltransferase (decarboxylating), EC 2.3.1.179, 2.3.1.180, 2.3.1.41, 2.3.1.85, 2.3.1.86
   CO(2) + 3-Oxohexanoyl-[acp] + holo-[acyl-carrier protein] <-> carboxyacetyl-[acyl-carrier protein] + Butyryl-[acp]  (intracellular)
   Genes: LMM7_2303
   KEGG R04952

13. Decanoyl-[acyl-carrier protein]:malonyl-[acyl-carrier-protein] C-acyltransferase (decarboxylating), EC 2.3.1.179, 2.3.1.180, 2.3.1.41, 2.3.1.85, 2.3.1.86
   CO(2) + 3-Oxododecanoyl-[acp] + holo-[acyl-carrier protein] <-> decanoyl-[acyl-carrier protein] + carboxyacetyl-[acyl-carrier protein]  (intracellular)
   Genes: LMM7_2303
   KEGG R04963

14. Decanoyl-[acyl-carrier protein]:malonyl-CoA C-acyltransferase(decarboxylating, oxoacyl- and enoyl-reducing), EC 1.3.1.9, 2.3.1.86
   H(+) + NADH(2-) + trans-Dec-2-enoyl-[acp] <-> decanoyl-[acyl-carrier protein] + NAD(+)  (intracellular)
   Genes: LMM7_0846 or LMM7_1006 or LMM7_1777
   KEGG R04961

15. Decanoyl-[acyl-carrier protein]:malonyl-CoA C-acyltransferase(decarboxylating, oxoacyl- and enoyl-reducing and thioester-hydrolysing), EC 1.3.1.10, 2.3.1.85
   H(+) + trans-Dec-2-enoyl-[acp] + NADPH <-> decanoyl-[acyl-carrier protein] + NADP(+)  (intracellular)
   Genes: LMM7_1777 or LMM7_0846 or LMM7_1006
   KEGG R04962

16. Tetradecanoyl-[acyl-carrier protein]:malonyl-CoA C-acyltransferase(decarboxylating, oxoacyl- and enoyl-reducing and thioester-hydrolysing), EC 1.3.1.10, 2.3.1.85
   H(+) + trans-Tetradec-2-enoyl-[acp] + NADPH <-> NADP(+) + myristoyl-[acyl-carrier protein]  (intracellular)
   Genes: LMM7_1777 or LMM7_0846 or LMM7_1006
   KEGG R04967

17. Tetradecanoyl-[acyl-carrier protein]:malonyl-CoA C-acyltransferase(decarboxylating, oxoacyl- and enoyl-reducing), EC 1.3.1.9, 2.3.1.86
   H(+) + NADH(2-) + trans-Tetradec-2-enoyl-[acp] <-> myristoyl-[acyl-carrier protein] + NAD(+)  (intracellular)
   Genes: LMM7_0846 or LMM7_1006 or LMM7_1777
   KEGG R04966

18. Octanoyl-[acyl-carrier protein]:malonyl-CoA C-acyltransferase(decarboxylating, oxoacyl- and enoyl-reducing), EC 1.3.1.9, 2.3.1.86
   H(+) + NADH(2-) + trans-Oct-2-enoyl-[acp] <-> NAD(+) + octanoyl-[acyl-carrier protein]  (intracellular)
   Genes: LMM7_0846 or LMM7_1006 or LMM7_1777
   KEGG R04958

19. Hexanoyl-[acyl-carrier protein]:malonyl-CoA C-acyltransferase(decarboxylating, oxoacyl- and enoyl-reducing), EC 1.3.1.9, 2.3.1.86
   H(+) + NADH(2-) + trans-Hex-2-enoyl-[acp] <-> Hexanoyl-[acp] + NAD(+)  (intracellular)
   Genes: LMM7_0846 or LMM7_1006 or LMM7_1777
   KEGG R04955

20. Hexanoyl-[acyl-carrier protein]:oxoacyl- and enoyl-reducing and thioester-hydrolysing), EC 1.3.1.10, 2.3.1.85
   H(+) + trans-Hex-2-enoyl-[acp] + NADPH <-> Hexanoyl-[acp] + NADP(+)  (intracellular)
   Genes: LMM7_1777 or LMM7_0846 or LMM7_1006
   KEGG R04956

21. hexanoyl-[acyl-carrier protein]:malonyl-[acyl-carrier-protein] C-acyltransferase (decarboxylating), EC 2.3.1.179, 2.3.1.180, 2.3.1.41, 2.3.1.85, 2.3.1.86
   CO(2) + 3-Oxooctanoyl-[acp] + holo-[acyl-carrier protein] <-> carboxyacetyl-[acyl-carrier protein] + Hexanoyl-[acp]  (intracellular)
   Genes: LMM7_2303
   KEGG R04957

22. Octanoyl-[acyl-carrier protein]:malonyl-[acyl-carrier-protein] C-acyltransferase (decarboxylating), EC 2.3.1.179, 2.3.1.180, 2.3.1.41, 2.3.1.85, 2.3.1.86
   CO(2) + 3-Oxodecanoyl-[acp] + holo-[acyl-carrier protein] <-> carboxyacetyl-[acyl-carrier protein] + octanoyl-[acyl-carrier protein]  (intracellular)
   Genes: LMM7_2303
   KEGG R04960

23. Malonyl-CoA:[acyl-carrier-protein] S-malonyltransferase, EC 2.3.1.0, 2.3.1.39, 2.3.1.85, 2.3.1.86
   CoA + carboxyacetyl-[acyl-carrier protein] <-> malonyl-CoA(5-) + holo-[acyl-carrier protein]  (intracellular)
   Genes: LMM7_1901
   KEGG R01626

24. Acetyl-CoA:carbon-dioxide ligase (ADP-forming), EC 6.4.1.2
   H(+) + malonyl-CoA(5-) + ADP + phosphate <-> acetyl-CoA(4-) + ATP + bicarbonate  (intracellular)
   Genes: LMM7_1441 or LMM7_1442 or LMM7_1659 or LMM7_1660
   KEGG R00742

25. Octanoyl-[acyl-carrier protein]:malonyl-CoA C-acyltransferase(decarboxylating, oxoacyl- and enoyl-reducing and thioester-hydrolysing), EC 1.3.1.10, 2.3.1.85
   H(+) + trans-Oct-2-enoyl-[acp] + NADPH <-> NADP(+) + octanoyl-[acyl-carrier protein]  (intracellular)
   Genes: LMM7_1777 or LMM7_0846 or LMM7_1006
   KEGG R04959

26. R07763, EC 1.1.1.100
   H(+) + 3-Oxostearoyl-[acp] + NADPH <-> 3-Hydroxyoctadecanoyl-[acp] + NADP(+)  (intracellular)
   Genes: LMM7_1480 or LMM7_1900 or LMM7_2936
   KEGG R07763

27. R07764, EC 4.2.1.134
   H2O + (2E)-Octadecenoyl-[acp] <-> 3-Hydroxyoctadecanoyl-[acp]  (intracellular)
   Genes: LMM7_2566
   KEGG R07764

28. (3R)-3-Hydroxypalmitoyl-[acyl-carrier-protein]:NADP+ oxidoreductase, EC 1.1.1.100, 2.3.1.85, 2.3.1.86
   H(+) + 3-oxopalmitoyl-[acyl-carrier protein] + NADPH <-> (3R)-3-Hydroxypalmitoyl-[acyl-carrier protein] + NADP(+)  (intracellular)
   Genes: LMM7_1480 or LMM7_1900 or LMM7_2936
   KEGG R04543

29. (3R)-3-Hydroxypalmitoyl-[acyl-carrier-protein] hydro-lyase, EC 2.3.1.85, 2.3.1.86, 4.2.1.59, 4.2.1.61
   H2O + trans-Hexadec-2-enoyl-[acp] <-> (3R)-3-Hydroxypalmitoyl-[acyl-carrier protein]  (intracellular)
   Genes: LMM7_2566
   KEGG R04544

30. (3R)-3-Hydroxytetradecanoyl-[acyl-carrier-protein]:NADP+ oxidoreductase, EC 1.1.1.100, 2.3.1.85, 2.3.1.86
   H(+) + 3-Oxotetradecanoyl-[acp] + NADPH <-> (3R)-3-Hydroxytetradecanoyl-[acyl-carrier protein] + NADP(+)  (intracellular)
   Genes: LMM7_1480 or LMM7_1900 or LMM7_2936
   KEGG R04566

31. (3R)-3-Hydroxypalmitoyl-[acyl-carrier-protein] hydro-lyase, EC 2.3.1.85, 2.3.1.86, 4.2.1.59, 4.2.1.61
   H2O + trans-Tetradec-2-enoyl-[acp] <-> (3R)-3-Hydroxytetradecanoyl-[acyl-carrier protein]  (intracellular)
   Genes: LMM7_2566
   KEGG R04568

32. (3R)-3-Hydroxydodecanoyl-[acyl-carrier-protein]:NADP+ oxidoreductase, EC 1.1.1.100, 2.3.1.85, 2.3.1.86
   H(+) + 3-Oxododecanoyl-[acp] + NADPH <-> (R)-3-Hydroxydodecanoyl-[acp] + NADP(+)  (intracellular)
   Genes: LMM7_1480 or LMM7_1900 or LMM7_2936
   KEGG R04964

33. (3R)-3-Hydroxybutanoyl-[acyl-carrier-protein] hydro-lyase, EC 2.3.1.85, 2.3.1.86, 4.2.1.58, 4.2.1.59, 4.2.1.60, 4.2.1.61
   H2O + trans-Dodec-2-enoyl-[acp] <-> (R)-3-Hydroxydodecanoyl-[acp]  (intracellular)
   Genes: LMM7_2566
   KEGG R04965

34. (3R)-3-Hydroxydecanoyl-[acyl-carrier-protein]:NADP+ oxidoreductase, EC 1.1.1.100, 2.3.1.85, 2.3.1.86
   H(+) + 3-Oxodecanoyl-[acp] + NADPH <-> (3R)-3-Hydroxydecanoyl-[acyl-carrier protein] + NADP(+)  (intracellular)
   Genes: LMM7_1480 or LMM7_1900 or LMM7_2936
   KEGG R04534

35. (3R)-3-Hydroxybutanoyl-[acyl-carrier-protein] hydro-lyase, EC 2.3.1.85, 2.3.1.86, 4.2.1.58, 4.2.1.59, 4.2.1.60, 4.2.1.61
   H2O + trans-Dec-2-enoyl-[acp] <-> (3R)-3-Hydroxydecanoyl-[acyl-carrier protein]  (intracellular)
   Genes: LMM7_2566
   KEGG R04535

36. (3R)-3-Hydroxyoctanoyl-[acyl-carrier-protein]:NADP+ oxidoreductase, EC 1.1.1.100, 2.3.1.85, 2.3.1.86
   H(+) + 3-Oxooctanoyl-[acp] + NADPH <-> (3R)-3-Hydroxyoctanoyl-[acyl-carrier protein] + NADP(+)  (intracellular)
   Genes: LMM7_1480 or LMM7_1900 or LMM7_2936
   KEGG R04536

37. (3R)-3-Hydroxybutanoyl-[acyl-carrier-protein] hydro-lyase, EC 2.3.1.85, 2.3.1.86, 4.2.1.58, 4.2.1.59, 4.2.1.61
   H2O + trans-Oct-2-enoyl-[acp] <-> (3R)-3-Hydroxyoctanoyl-[acyl-carrier protein]  (intracellular)
   Genes: LMM7_2566
   KEGG R04537

38. (3R)-3-Hydroxyhexanoyl-[acyl-carrier-protein]:NADP+ oxidoreductase, EC 1.1.1.100, 2.3.1.85, 2.3.1.86
   H(+) + 3-Oxohexanoyl-[acp] + NADPH <-> (R)-3-Hydroxyhexanoyl-[acp] + NADP(+)  (intracellular)
   Genes: LMM7_1480 or LMM7_1900 or LMM7_2936
   KEGG R04953

39. (3R)-3-Hydroxybutanoyl-[acyl-carrier-protein] hydro-lyase, EC 2.3.1.85, 2.3.1.86, 4.2.1.58, 4.2.1.59
   H2O + trans-Hex-2-enoyl-[acp] <-> (R)-3-Hydroxyhexanoyl-[acp]  (intracellular)
   Genes: LMM7_2566
   KEGG R04954

40. (3R)-3-Hydroxybutanoyl-[acyl-carrier protein]:NADP+ oxidoreductase, EC 1.1.1.100, 2.3.1.85, 2.3.1.86
   H(+) + acetoacetyl-[acyl-carrier protein] + NADPH <-> NADP(+) + (3R)-3-Hydroxybutanoyl-[acyl-carrier protein]  (intracellular)
   Genes: LMM7_1480 or LMM7_1900 or LMM7_2936
   KEGG R04533

41. (3R)-3-Hydroxybutanoyl-[acyl-carrier-protein] hydro-lyase, EC 4.2.1.58, 4.2.1.59
   H2O + But-2-enoyl-[acyl-carrier protein] <-> (3R)-3-Hydroxybutanoyl-[acyl-carrier protein]  (intracellular)
   Genes: LMM7_2566
   KEGG R04428

42. R07765, EC 1.3.1.93
   H(+) + NADH(2-) + (2E)-Octadecenoyl-[acp] <-> Octadecanoyl-[acyl-carrier protein] + NAD(+)  (intracellular)
   Genes: LMM7_1006 or LMM7_0846
   KEGG R07765